AGORA2 Escherichia coli KTE116: Miscellaneous
Organism: Escherichia coli KTE116
16 reactions and 29 genes.

1. ADP:alpha-D-aldose-1-phosphate adenylyltransferase
   ADP + beta-L-Aldose 1-phosphate <=> ADP-aldose + hydrogenphosphate  (cytosol)
   Genes: WP_001090392.1

2. Amide hydrolase
   Amide + Water <=> R total + Ammonium  (cytosol)
   Genes: A1Y3_RS23515 or WP_001309894.1

3. cyclic 2,3-diphosphoglycerate synthase
   2,3-bisphosphonato-D-glycerate(5-) + ATP + proton <=> ADP + Cyclic 2,3-bisphospho-D-glycerate + hydrogenphosphate  (cytosol)
   Genes: A1Y3_RS06130 or WP_001219242.1

4. D-Glyceraldehyde 3-phosphate phosphatase
   L-arginine + Glyceraldehyde 3-phosphate <=> proton + L-N2-(2-Carboxyethyl)arginine + hydrogenphosphate  (cytosol)
   Genes: A1Y3_RS03500 or WP_000357259.1

5. Carboxylic Acid Dissociation, EC 4.2.1.1
   Carbon dioxide + Water <=> proton + Bicarbonate  (cytosol)
   Genes: A1Y3_RS19310 or WP_000658644.1 or A1Y3_RS20550 or WP_000651599.1
   MetaNetX MNXR2856

6. Peptidylproline Cis-Trans-Isomerase, EC 5.2.1.8
   Peptidylproline-(Omega=0) <=> Peptidylproline-(Omega=180)  (cytosol)
   Genes: WP_000861334.1
   Rhea 16240; KEGG R04273

7. Aminoacyl-tRNA Aminoacylhydrolase, EC 3.1.1.29
   N-Substituted-Aminoacyl-tRNA + Water => N-Substituted-Amino-Acid + tRNA  (cytosol)
   Genes: A1Y3_RS00210
   Rhea 54451; KEGG R04238

8. S-Adenosyl-L-Methionine:2- (3-Carboxy-3-Aminopropyl)-L-Histidine Methyltransferase, EC 2.1.1.98
   Peptide-2-[3-Carboxy-3-(Methylammonio)Propyl]-L-Histidine + S-Adenosyl-L-homocysteine + proton <=> Peptide-2-(3-Carboxy-3-Aminopropyl)-L-Histidine + S-Adenosyl-L-methionine  (cytosol)
   Genes: WP_000068693.1
   Rhea 36422; KEGG R04481

9. alcohol:NAD+ oxidoreductase
   2-Hydroxymethylnaphthalene + Nicotinamide adenine dinucleotide <=> 2-Naphthaldehyde + proton + Nicotinamide adenine dinucleotide - reduced  (cytosol)
   Genes: A1Y3_RS21975 or A1Y3_RS01405 or A1Y3_RS19365 or WP_001058802.1 or A1Y3_RS13945 or A1Y3_RS13045 or WP_000645191.1 or WP_001362455.1

10. alcohol:NAD+ oxidoreductase
   1-Hydroxymethylnaphthalene + Nicotinamide adenine dinucleotide <=> 1-Naphthaldehyde + proton + Nicotinamide adenine dinucleotide - reduced  (cytosol)
   Genes: A1Y3_RS21975 or WP_000645191.1 or A1Y3_RS13045 or A1Y3_RS13945 or WP_001058802.1 or A1Y3_RS01405 or A1Y3_RS19365 or WP_001362455.1

11. Orthophosphoric-monoester phosphohydrolase (alkaline optimum)
   Water + Phosphate monoester <=> proton + alcohol + hydrogenphosphate  (cytosol)
   Genes: WP_000114248.1

12. NAD+:peptide-diphthamide N-(ADP-D-ribosyl)transferase
   Nicotinamide adenine dinucleotide + Peptide diphthamide <=> proton + Nicotinamide + Peptide N-(ADP-D-ribosyl)diphthamide  (cytosol)
   Genes: A1Y3_RS21270 or WP_000477811.1

13. primary_alcohol:NAD+ oxidoreductase
   Primary alcohol + Nicotinamide adenine dinucleotide <=> Aldehyde + proton + Nicotinamide adenine dinucleotide - reduced  (cytosol)
   Genes: A1Y3_RS21975 or WP_000645191.1 or A1Y3_RS13045 or WP_001058802.1 or A1Y3_RS13945 or A1Y3_RS19365 or A1Y3_RS01405 or WP_001362455.1

14. [Acetyl-CoA carboxylase] phosphate phosphohydrolase
   [Acetyl-CoA carboxylase] phosphate + Water <=> [Acetyl-CoA carboxylase] + proton + hydrogenphosphate  (cytosol)
   Genes: WP_000482892.1

15. Peroxidase (Multiple Substrates), EC 1.11.1.21, 1.11.1.6, 1.11.1.7
   Hydrogen peroxide + methanol => formaldehyde + 2 Water  (cytosol)
   Genes: (A1Y3_RS11655 or A1Y3_RS23585) or (A1Y3_RS23585 or WP_001199143.1)
   Rhea 30694; KEGG R00602; MetaNetX MNXR103159

16. Secondary_alcohol:NAD+ oxidoreductase
   Secondary alcohol + Nicotinamide adenine dinucleotide <=> proton + Ketone + Nicotinamide adenine dinucleotide - reduced  (cytosol)
   Genes: A1Y3_RS21975 or A1Y3_RS19365 or A1Y3_RS01405 or WP_001058802.1 or A1Y3_RS13945 or A1Y3_RS13045 or WP_000645191.1 or WP_001362455.1